A KEGG organism pathway
Organism: Flagellimonas maritima (Prokaryotes > Bacteria > Bacteroidota > Flagellimonas) (part 2 of 2)
Derived from the reference map by orthology, which does not show that the pathway is active here.

## Further reactions
* L-Ornithine <=> D-Ornithine (R00672, EC 5.1.1.12). Catalysed by ornithine racemase: HME9304_00729.
* L-Arogenate <=> L-Phenylalanine. L-Arogenate <=> L-Phenylalanine + H2O + CO2 (R00691, EC 4.2.1.51). Catalysed by prephenate dehydratase: HME9304_02269.
* 2-Methyl-6-solanyl-1,4-benzoquinol <=> Plastoquinol-9. S-Adenosyl-L-methionine + 2-Methyl-6-solanyl-1,4-benzoquinol <=> S-Adenosyl-L-homocysteine + Plastoquinol-9 (R10709, EC 2.1.1.295). Catalysed by MPBQ/MSBQ methyltransferase: HME9304_00844.
* L-Histidine => Hercynine. L-Histidine + 3 S-Adenosyl-L-methionine + H+ <=> Hercynine + 3 S-Adenosyl-L-homocysteine (R01169, EC 2.1.1.44). Catalysed by L-histidine Nalpha-methyltransferase: egtD (HME9304_02218).
* trans,trans-Farnesyl diphosphate <=> di-trans,poly-cis-Undecaprenyl diphosphate. trans,trans-Farnesyl diphosphate + 8 Isopentenyl diphosphate <=> di-trans,poly-cis-Undecaprenyl diphosphate + 8 Diphosphate (R06447, EC 2.5.1.31). Catalysed by undecaprenyl diphosphate synthase: uppS (HME9304_02208).
* trans,trans-Farnesyl diphosphate <=> all-trans-Octaprenyl diphosphate. trans,trans-Farnesyl diphosphate + 5 Isopentenyl diphosphate <=> all-trans-Octaprenyl diphosphate + 5 Diphosphate (R09248, EC 2.5.1.90). Catalysed by octaprenyl-diphosphate synthase: ispB (HME9304_02282).
* S-Farnesyl protein <=> Protein C-terminal S-farnesyl-L-cysteine. S-Farnesyl protein + H2O <=> Protein C-terminal S-farnesyl-L-cysteine + Peptide (R09845, EC 3.4.24.84). Catalysed by STE24 endopeptidase: HME9304_00326.
* Acyl-carrier protein + Malonyl-CoA <=> Malonyl-[acyl-carrier protein]. Malonyl-CoA + Acyl-carrier protein <=> CoA + Malonyl-[acyl-carrier protein] (R01626, EC 2.3.1.39). Catalysed by [acyl-carrier-protein] S-malonyltransferase: fabD (HME9304_02165).
* Acetyl-CoA <=> Malonyl-CoA. ATP + Acetyl-CoA + HCO3- <=> ADP + Orthophosphate + Malonyl-CoA (R00742, EC 6.4.1.2). Catalysed by acetyl-CoA carboxylase, biotin carboxylase subunit: HME9304_01453; acetyl-CoA carboxylase carboxyl transferase subunit alpha: accA (HME9304_02594); acetyl-CoA carboxylase carboxyl transferase subunit beta: accD (HME9304_02337); acetyl-CoA carboxylase biotin carboxyl carrier protein: HME9304_01454.
* Acetaldehyde <=> Acetate. Acetaldehyde + NAD+ + H2O <=> Acetate + NADH + H+ (R00710, EC 1.2.1.3). Catalysed by aldehyde dehydrogenase (NAD+): feaB (HME9304_02574).
* Acetate <=> Acetyl-CoA. ATP + Acetate + CoA <=> AMP + Diphosphate + Acetyl-CoA (R00235, EC 6.2.1.1). Catalysed by acetyl-CoA synthetase: acsS (HME9304_02902).
* Propanoyl-CoA + Acetyl-CoA <=> 2-Methylacetoacetyl-CoA. Propanoyl-CoA + Acetyl-CoA <=> CoA + 2-Methylacetoacetyl-CoA (R00927, EC 2.3.1.16). Catalysed by acetyl-CoA acyltransferase: fadA.
* cis-beta-D-Glucosyl-2-hydroxycinnamate <=> cis-2-Hydroxycinnamate. cis-beta-D-Glucosyl-2-hydroxycinnamate + H2O <=> cis-2-Hydroxycinnamate + D-Glucose (R04998, EC 3.2.1.21). Catalysed by beta-glucosidase: HME9304_00387, HME9304_00522, xyl4 (HME9304_00646), HME9304_01941, HME9304_01959.
* Malonyl-CoA <=> Dodecanoyl-[acyl-carrier protein]. Malonyl-CoA + Acetyl-CoA <=> Dodecanoyl-[acyl-carrier protein] (R11671). Catalysed by 3-oxoacyl-[acyl-carrier protein] reductase: HME9304_00828, HME9304_01759, HME9304_03070; enoyl-[acyl-carrier protein] reductase I: HME9304_03404; [acyl-carrier-protein] S-malonyltransferase: fabD.
* L-Aspartate <=> Oxaloacetate. L-Aspartate + 2-Oxoglutarate <=> Oxaloacetate + L-Glutamate (R00355, EC 2.6.1.1). Catalysed by aspartate aminotransferase: aspB, HME9304_02410.
* Oxaloacetate <=> Phosphoenolpyruvate. ATP + Oxaloacetate <=> ADP + Phosphoenolpyruvate + CO2 (R00341, EC 4.1.1.49). Catalysed by phosphoenolpyruvate carboxykinase (ATP): pckA (HME9304_01112), HME9304_02052.
* Pyruvate <=> Phosphoenolpyruvate. ATP + Pyruvate + H2O <=> AMP + Phosphoenolpyruvate + Orthophosphate (R00199, EC 2.7.9.2). Catalysed by pyruvate, water dikinase: ppsA (HME9304_01753).
* Pyruvate <=> Phosphoenolpyruvate. ATP + Pyruvate <=> ADP + Phosphoenolpyruvate (R00200, EC 2.7.1.40). Catalysed by pyruvate kinase: HME9304_01014, HME9304_01346.
* Pyruvate <=> Acetyl-CoA. Pyruvate + CoA + NAD+ <=> Acetyl-CoA + CO2 + NADH + H+ (R00209, EC 1.2.1.104). Catalysed by pyruvate dehydrogenase E1 component subunit alpha: pdhA (HME9304_00862); pyruvate dehydrogenase E1 component subunit beta: pdhB (HME9304_02233); dihydrolipoyl dehydrogenase: HME9304_02676, pdhD; pyruvate dehydrogenase E2 component (dihydrolipoyllysine-residue acetyltransferase): dlaT (HME9304_00861).
* Sinapyl alcohol <=> Syringyl lignin (R03919, EC 1.11.1.21). Catalysed by catalase-peroxidase: katG (HME9304_01250).
* 3,4-Dihydroxy-L-phenylalanine <=> Dopamine. 3,4-Dihydroxy-L-phenylalanine <=> Dopamine + CO2 (R02080, EC 4.1.1.28). Catalysed by aromatic-L-amino-acid/L-tryptophan decarboxylase: HME9304_02265.
* L-Tyrosine <=> 3,4-Dihydroxy-L-phenylalanine. L-Tyrosine + Oxygen <=> 3,4-Dihydroxy-L-phenylalanine + H2O (R00731, EC 1.14.18.1). Catalysed by tyrosinase: HME9304_02823.
* L-Tyrosine <=> 3-(4-Hydroxyphenyl)pyruvate. L-Tyrosine + 2-Oxoglutarate <=> 3-(4-Hydroxyphenyl)pyruvate + L-Glutamate (R00734, EC 2.6.1.1, 2.6.1.9). Catalysed by aspartate aminotransferase: aspB, HME9304_02410; histidinol-phosphate aminotransferase: hisC, HME9304_02860, HME9304_03075, HME9304_03303.
* L-Tyrosine <=> Tyramine. L-Tyrosine <=> Tyramine + CO2 (R00736, EC 4.1.1.28). Catalysed by aromatic-L-amino-acid/L-tryptophan decarboxylase: HME9304_02265.
* Tyramine <=> Dopamine. Tyramine + Oxygen + NADH + H+ <=> Dopamine + NAD+ + H2O (R02383, EC 1.14.18.1). Catalysed by tyrosinase: HME9304_02823.
* Coniferyl alcohol <=> Guaiacyl lignin (R02596, EC 1.11.1.21). Catalysed by catalase-peroxidase: katG.
* 4-Coumaryl alcohol <=> p-Hydroxyphenyl lignin (R04007, EC 1.11.1.21). Catalysed by catalase-peroxidase: katG.
* all-trans-Neurosporene <=> beta-Zeacarotene (R04801, EC 5.5.1.19). Catalysed by lycopene beta-cyclase: lcyB.
* Dimethylallyl diphosphate <=> tRNA containing 6-isopentenyladenosine. Dimethylallyl diphosphate + tRNA adenine <=> Diphosphate + tRNA containing 6-isopentenyladenosine (R01122, EC 2.5.1.75). Catalysed by tRNA dimethylallyltransferase: miaA (HME9304_03395).
* 2-Oxoglutarate <=> Succinyl-CoA. 2-Oxoglutarate + CoA + NAD+ <=> Succinyl-CoA + CO2 + NADH + H+ (R08549, EC 1.2.1.105). Catalysed by 2-oxoglutarate dehydrogenase E1 component: ogdH (HME9304_02062); dihydrolipoyl dehydrogenase: HME9304_02676, pdhD; 2-oxoglutarate dehydrogenase E2 component (dihydrolipoamide succinyltransferase): dlsT (HME9304_02063), HME9304_02525.
* L-Glutamate <=> 2-Oxoglutarate. 2 L-Glutamate + NADP+ <=> L-Glutamine + 2-Oxoglutarate + NADPH + H+ (R00114, EC 1.4.1.13). Catalysed by glutamate synthase (NADPH) large chain: HME9304_00886; glutamate synthase (NADPH) small chain: gltD (HME9304_00887).
* N-Acetyl-L-glutamate <=> N-Acetyl-L-glutamate 5-phosphate. ATP + N-Acetyl-L-glutamate <=> ADP + N-Acetyl-L-glutamate 5-phosphate (R02649, EC 2.7.2.8). Catalysed by acetylglutamate kinase: argB (HME9304_01040).
* Links L-2,4-Diaminobutanoate and 1,3-Diaminopropane. L-2,4-Diaminobutanoate <=> 1,3-Diaminopropane + CO2 (R07650, EC 4.1.1.86). Catalysed by L-2,4-diaminobutyrate decarboxylase: HME9304_00107.
* Uroporphyrinogen I <=> Coproporphyrinogen I. Uroporphyrinogen I <=> Coproporphyrinogen I + 4 CO2 (R04972, EC 4.1.1.37). Catalysed by uroporphyrinogen decarboxylase: hemE.
* Protoporphyrin <=> Magnesium protoporphyrin. ATP + Protoporphyrin + Magnesium cation + H2O <=> ADP + Orthophosphate + Magnesium protoporphyrin + 2 H+ (R03877, EC 6.6.1.1). Catalysed by magnesium chelatase subunit I: chlI (HME9304_03085).
* Heme <=> Heme O. Heme + H2O + trans,trans-Farnesyl diphosphate <=> Heme O + Diphosphate (R07411, EC 2.5.1.141). Catalysed by heme o synthase: cyoE (HME9304_02139).
* Heme O <=> Heme A. Heme O + H2O + 2 Acceptor <=> Heme A + 2 Reduced acceptor (R07412, EC 1.17.99.9). Catalysed by heme a synthase: HME9304_00404.
* 3-Phospho-D-glycerate <=> 3-Phospho-D-glyceroyl phosphate. ATP + 3-Phospho-D-glycerate <=> ADP + 3-Phospho-D-glyceroyl phosphate (R01512, EC 2.7.2.3). Catalysed by phosphoglycerate kinase: HME9304_01525.
* 3-Phospho-D-glycerate <=> 3-Phosphonooxypyruvate. 3-Phospho-D-glycerate + NAD+ <=> 3-Phosphonooxypyruvate + NADH + H+ (R01513, EC 1.1.1.95). Catalysed by D-3-phosphoglycerate dehydrogenase / 2-oxoglutarate reductase: serA (HME9304_00043), HME9304_01905, HME9304_03040.
* L-Serine <=> Pyruvate. L-Serine <=> Pyruvate + Ammonia (R00220, EC 4.3.1.17, 4.3.1.19). Catalysed by L-serine dehydratase: sdaA (HME9304_03347); threonine dehydratase: HME9304_03292.
* O-Phospho-L-serine <=> 3-Phosphonooxypyruvate. O-Phospho-L-serine + 2-Oxoglutarate <=> 3-Phosphonooxypyruvate + L-Glutamate (R04173, EC 2.6.1.52). Catalysed by phosphoserine aminotransferase: serC (HME9304_03041).
* L-Serine <=> L-Cysteine. L-Serine + Hydrogen sulfide <=> L-Cysteine + H2O (R00891, EC 4.2.1.22). Catalysed by cystathionine beta-synthase: cysK (HME9304_00739), HME9304_02985.
* L-Serine <=> L-Cystathionine. L-Serine + L-Homocysteine <=> L-Cystathionine + H2O (R01290, EC 4.2.1.22). Catalysed by cystathionine beta-synthase: cysK, HME9304_02985.
* L-Cystathionine <=> L-Cysteine. L-Cystathionine + H2O <=> L-Cysteine + Ammonia + 2-Oxobutanoate (R01001, EC 4.4.1.1). Catalysed by cystathionine gamma-lyase: metC (HME9304_01273).
* L-Cystathionine <=> L-Homocysteine. L-Cystathionine + H2O <=> L-Homocysteine + Ammonia + Pyruvate (R01286, EC 4.4.1.13). Catalysed by cysteine-S-conjugate beta-lyase: HME9304_02940.
* L-Homocysteine <=> L-Methionine. 5-Methyltetrahydrofolate + L-Homocysteine <=> Tetrahydrofolate + L-Methionine (R00946, EC 2.1.1.13). Catalysed by 5-methyltetrahydrofolate--homocysteine methyltransferase: metH (HME9304_02258), HME9304_02260.
* 2-(2'-Methylthio)ethylmalic acid <=> 3-(2'-Methylthio)ethylmalic acid (R08620, EC 4.2.1.170). Catalysed by 3-isopropylmalate/(R)-2-methylmalate dehydratase large subunit: leuC.
* 2-Oxo-5-methylthiopentanoic acid <=> Homomethionine. 2-Oxo-5-methylthiopentanoic acid + L-Amino acid <=> Homomethionine + 2-Oxo acid (R08622, EC 2.6.1.-). Catalysed by branched-chain amino acid aminotransferase: ilvE, HME9304_02910.
* D-Glycerate <=> 2-Phospho-D-glycerate. D-Glycerate + ATP <=> 2-Phospho-D-glycerate + ADP (R08572, EC 2.7.1.165). Catalysed by glycerate 2-kinase: glxK (HME9304_01861).
* 2-Phospho-D-glycerate <=> Phosphoenolpyruvate. 2-Phospho-D-glycerate <=> Phosphoenolpyruvate + H2O (R00658, EC 4.2.1.11). Catalysed by enolase 1/2/3: HME9304_00775.
* 2-Phospho-D-glycerate <=> 3-Phospho-D-glycerate (R01518, EC 5.4.2.12). Catalysed by 2,3-bisphosphoglycerate-independent phosphoglycerate mutase: gpmI (HME9304_02370).
* Ammonia <=> L-Glutamine. L-Glutamine + H2O <=> L-Glutamate + Ammonia (R00256, EC 3.5.1.2, 6.3.5.5). Catalysed by glutaminase: glsA (HME9304_02758); carbamoyl-phosphate synthase large subunit: carB; carbamoyl-phosphate synthase small subunit: carA.
* L-Proline <=> (S)-1-Pyrroline-5-carboxylate. L-Proline + NAD+ <=> (S)-1-Pyrroline-5-carboxylate + NADH + H+ (R01248, EC 1.5.1.2). Catalysed by pyrroline-5-carboxylate reductase: proC (HME9304_01036).
* L-Proline <=> (S)-1-Pyrroline-5-carboxylate. L-Proline + NADP+ <=> (S)-1-Pyrroline-5-carboxylate + NADPH + H+ (R01251, EC 1.5.1.2). Catalysed by pyrroline-5-carboxylate reductase: proC.
* L-Proline <=> (S)-1-Pyrroline-5-carboxylate. L-Proline + Quinone <=> (S)-1-Pyrroline-5-carboxylate + Hydroquinone (R01253, EC 1.5.5.2). Catalysed by proline dehydrogenase: HME9304_03056.
* ATP + Glycerol <=> ADP + sn-Glycerol 3-phosphate (R00847, EC 2.7.1.30). Catalysed by glycerol kinase: glpK (HME9304_01052).
* Links D-Glyceraldehyde and D-Glycerate. D-Glyceraldehyde + NAD+ + H2O <=> D-Glycerate + NADH + H+ (R01752, EC 1.2.1.3). Catalysed by aldehyde dehydrogenase (NAD+): feaB.
* CDP-diacylglycerol <=> Phosphatidylserine. CDP-diacylglycerol + L-Serine <=> CMP + Phosphatidylserine (R01800, EC 2.7.8.8). Catalysed by CDP-diacylglycerol---serine O-phosphatidyltransferase: cho1 (HME9304_00359).
* Phosphatidylserine <=> Phosphatidylethanolamine. Phosphatidylserine <=> Phosphatidylethanolamine + CO2 (R02055, EC 4.1.1.65). Catalysed by phosphatidylserine decarboxylase: pisD (HME9304_02423), HME9304_03094.
* Phosphatidate <=> CDP-diacylglycerol. CTP + Phosphatidate <=> Diphosphate + CDP-diacylglycerol (R01799, EC 2.7.7.41). Catalysed by phosphatidate cytidylyltransferase: cds1 (HME9304_02424).
* Phosphatidate <=> 1-Acyl-sn-glycerol 3-phosphate. Phosphatidate + CoA <=> 1-Acyl-sn-glycerol 3-phosphate + Acyl-CoA (R02241, EC 2.3.1.51). Catalysed by 1-acyl-sn-glycerol-3-phosphate acyltransferase: plsC (HME9304_01598), HME9304_01697.
* Phosphatidylcholine <=> (9Z,12Z,15Z)-Octadecatrienoic acid. Phosphatidylcholine + H2O <=> 1-Acyl-sn-glycero-3-phosphocholine + (9Z,12Z,15Z)-Octadecatrienoic acid (R07859, EC 3.1.1.4). Catalysed by phospholipase A1/A2: pldA (HME9304_01389).
* Phosphatidylcholine <=> (9Z,12Z,15Z)-Octadecatrienoic acid. Phosphatidylcholine + H2O <=> 2-Acyl-sn-glycero-3-phosphocholine + (9Z,12Z,15Z)-Octadecatrienoic acid (R07860, EC 3.1.1.32). Catalysed by phospholipase A1/A2: pldA.
* ADP <=> ATP. ATP + NDP <=> ADP + Nucleoside triphosphate (R00331, EC 2.7.4.6). Catalysed by nucleoside-diphosphate kinase: HME9304_00316.
* L-Ornithine <=> L-Glutamate 5-semialdehyde. L-Ornithine + 2-Oxoglutarate <=> L-Glutamate 5-semialdehyde + L-Glutamate (R00667, EC 2.6.1.13). Catalysed by ornithine--oxo-acid transaminase: rocD (HME9304_02618).
* N-Acetyl-L-glutamate 5-semialdehyde <=> N-Acetyl-L-glutamate 5-phosphate. N-Acetyl-L-glutamate 5-semialdehyde + Orthophosphate + NADP+ <=> N-Acetyl-L-glutamate 5-phosphate + NADPH + H+ (R03443, EC 1.2.1.38). Catalysed by N-acetyl-gamma-glutamyl-phosphate reductase: argC (HME9304_01035).
* sn-Glycerol 3-phosphate <=> Glycerone phosphate. sn-Glycerol 3-phosphate + NAD+ <=> Glycerone phosphate + NADH + H+ (R00842, EC 1.1.1.94). Catalysed by glycerol-3-phosphate dehydrogenase (NAD(P)+): gpsA (HME9304_01302).
* sn-Glycerol 3-phosphate <=> Glycerone phosphate. sn-Glycerol 3-phosphate + NADP+ <=> Glycerone phosphate + NADPH + H+ (R00844, EC 1.1.1.94). Catalysed by glycerol-3-phosphate dehydrogenase (NAD(P)+): gpsA.
* sn-Glycerol 3-phosphate <=> Glycerone phosphate. sn-Glycerol 3-phosphate + FAD <=> Glycerone phosphate + FADH2 (R00848, EC 1.1.5.3). Catalysed by glycerol-3-phosphate dehydrogenase: glpA (HME9304_01305).
* D-Ribulose 5-phosphate <=> D-Xylulose 5-phosphate (R01529, EC 5.1.3.1). Catalysed by ribulose-phosphate 3-epimerase: HME9304_02327.
* 2-Polyprenyl-6-methoxy-1,4-benzoquinone <=> 2-Polyprenyl-3-methyl-6-methoxy-1,4-benzoquinone. 2-Polyprenyl-6-methoxy-1,4-benzoquinone + S-Adenosyl-L-methionine <=> 2-Polyprenyl-3-methyl-6-methoxy-1,4-benzoquinone + S-Adenosyl-L-homocysteine (R08774). Catalysed by demethylmenaquinone methyltransferase / 2-methoxy-6-polyprenyl-1,4-benzoquinol methylase: ubiE.
* D-Fructose 6-phosphate <=> D-Fructose 1,6-bisphosphate. ATP + D-Fructose 6-phosphate <=> ADP + D-Fructose 1,6-bisphosphate (R00756, EC 2.7.1.11). Catalysed by 6-phosphofructokinase 1: pfkA (HME9304_02053), HME9304_02797.
* D-Fructose 1,6-bisphosphate <=> Glycerone phosphate + D-Glyceraldehyde 3-phosphate (R01068, EC 4.1.2.13). Catalysed by fructose-bisphosphate aldolase, class II: fbaA (HME9304_02338).
* D-Glyceraldehyde 3-phosphate <=> Glycerone phosphate (R01015, EC 5.3.1.1). Catalysed by triosephosphate isomerase (TIM): tpiA (HME9304_00529).
* D-Glyceraldehyde 3-phosphate <=> 3-Phospho-D-glyceroyl phosphate. D-Glyceraldehyde 3-phosphate + Orthophosphate + NAD+ <=> 3-Phospho-D-glyceroyl phosphate + NADH + H+ (R01061, EC 1.2.1.12). Catalysed by glyceraldehyde 3-phosphate dehydrogenase (phosphorylating): gapA (HME9304_00009), HME9304_01013, HME9304_02403, HME9304_02798.
* D-Glyceraldehyde 3-phosphate + D-Fructose 6-phosphate <=> D-Erythrose 4-phosphate + D-Xylulose 5-phosphate. D-Fructose 6-phosphate + D-Glyceraldehyde 3-phosphate <=> D-Erythrose 4-phosphate + D-Xylulose 5-phosphate (R01067, EC 2.2.1.1). Catalysed by transketolase: tktA (HME9304_02590), HME9304_02591.
* D-Glyceraldehyde 3-phosphate + Sedoheptulose 7-phosphate <=> D-Xylulose 5-phosphate + D-Ribose 5-phosphate. Sedoheptulose 7-phosphate + D-Glyceraldehyde 3-phosphate <=> D-Ribose 5-phosphate + D-Xylulose 5-phosphate (R01641, EC 2.2.1.1). Catalysed by transketolase: tktA, HME9304_02591.
* D-Ribose 5-phosphate <=> 5-Phospho-alpha-D-ribose 1-diphosphate. ATP + D-Ribose 5-phosphate <=> AMP + 5-Phospho-alpha-D-ribose 1-diphosphate (R01049, EC 2.7.6.1). Catalysed by ribose-phosphate pyrophosphokinase: prpS (HME9304_01918).
* D-Ribose 5-phosphate <=> D-Ribulose 5-phosphate (R01056, EC 5.3.1.6). Catalysed by ribose 5-phosphate isomerase B: rpiB (HME9304_01501).
* D-Glyceraldehyde 3-phosphate + Sedoheptulose 7-phosphate <=> D-Erythrose 4-phosphate + D-Fructose 6-phosphate. Sedoheptulose 7-phosphate + D-Glyceraldehyde 3-phosphate <=> D-Erythrose 4-phosphate + D-Fructose 6-phosphate (R08575, EC 2.2.1.2). Catalysed by transaldolase: talA (HME9304_03369).
* D-Fructose 6-phosphate <=> D-Fructose 1,6-bisphosphate. D-Fructose 1,6-bisphosphate + H2O <=> D-Fructose 6-phosphate + Orthophosphate (R00762, EC 3.1.3.11). Catalysed by fructose-1,6-bisphosphatase I: HME9304_01892.
* 2-Oxoadipate <=> Glutaryl-CoA. 2-Oxoadipate + CoA + NAD+ <=> Glutaryl-CoA + CO2 + NADH + H+ (R01933, EC 1.2.1.-). Catalysed by dihydrolipoyl dehydrogenase: HME9304_02676, pdhD; 2-oxoglutarate dehydrogenase E2 component (dihydrolipoamide succinyltransferase): dlsT, HME9304_02525.
* Glutaryl-CoA <=> Crotonoyl-CoA. Glutaryl-CoA + Electron-transferring flavoprotein <=> Crotonoyl-CoA + Reduced electron-transferring flavoprotein + CO2 (R02488, EC 1.3.8.6). Catalysed by glutaryl-CoA dehydrogenase: gcdH (HME9304_01980).
* Indole <=> L-Tryptophan. L-Serine + Indole <=> L-Tryptophan + H2O (R00674, EC 4.2.1.20). Catalysed by tryptophan synthase alpha chain: trpA; tryptophan synthase beta chain: trpB.
* L-Arginine <=> Urea + L-Ornithine. L-Arginine + H2O <=> L-Ornithine + Urea (R00551, EC 3.5.3.1). Catalysed by arginase: rocF (HME9304_00113).
* Agmatine <=> N-Carbamoylputrescine. Agmatine + H2O <=> N-Carbamoylputrescine + Ammonia (R01416, EC 3.5.3.12). Catalysed by agmatine deiminase: aguA (HME9304_02578).
* Propanoyl-CoA <=> (S)-Methylmalonyl-CoA. ATP + Propanoyl-CoA + HCO3- <=> ADP + Orthophosphate + (S)-Methylmalonyl-CoA (R01859, EC 6.4.1.3). Catalysed by propionyl-CoA carboxylase beta subunit: pccB (HME9304_00292).
* Prephenate <=> 3-(4-Hydroxyphenyl)pyruvate. Prephenate + NAD+ <=> 3-(4-Hydroxyphenyl)pyruvate + CO2 + NADH + H+ (R01728, EC 1.3.1.12). Catalysed by prephenate dehydrogenase: HME9304_02271.
* Isocitrate <=> Oxalosuccinate. Isocitrate + NADP+ <=> Oxalosuccinate + NADPH + H+ (R01899, EC 1.1.1.42). Catalysed by isocitrate dehydrogenase: idh1 (HME9304_00015), HME9304_01134.
* Oxalosuccinate <=> 2-Oxoglutarate. Oxalosuccinate <=> 2-Oxoglutarate + CO2 (R00268, EC 1.1.1.42). Catalysed by isocitrate dehydrogenase: idh1, HME9304_01134.
* (S)-Malate <=> Fumarate. (S)-Malate <=> Fumarate + H2O (R01082, EC 4.2.1.2). Catalysed by fumarate hydratase, class II: fumC (HME9304_02972).
* D-Glucose 1-phosphate <=> alpha-D-Glucose 6-phosphate (R00959, EC 5.4.2.2). Catalysed by phosphoglucomutase: HME9304_00087.
* alpha-D-Glucose 6-phosphate <=> beta-D-Glucose 6-phosphate (R02739, EC 5.3.1.9). Catalysed by glucose-6-phosphate isomerase: HME9304_01259.
* beta-D-Glucose 6-phosphate <=> D-Glucono-1,5-lactone 6-phosphate. beta-D-Glucose 6-phosphate + NADP+ <=> D-Glucono-1,5-lactone 6-phosphate + NADPH + H+ (R02736, EC 1.1.1.363, 1.1.1.49). Catalysed by glucose-6-phosphate 1-dehydrogenase: g6pD (HME9304_00071).
* D-Glucono-1,5-lactone 6-phosphate <=> 6-Phospho-D-gluconate. D-Glucono-1,5-lactone 6-phosphate + H2O <=> 6-Phospho-D-gluconate (R02035, EC 3.1.1.31). Catalysed by 6-phosphogluconolactonase: pglS (HME9304_00070); 6-phosphogluconolactonase: HME9304_01676.
* 6-Phospho-D-gluconate <=> D-Ribulose 5-phosphate. 6-Phospho-D-gluconate + NADP+ <=> D-Ribulose 5-phosphate + CO2 + NADPH + H+ (R01528, EC 1.1.1.44). Catalysed by 6-phosphogluconate dehydrogenase: gntZ (HME9304_00072).
* 6-Phospho-D-gluconate <=> D-Ribulose 5-phosphate. 6-Phospho-D-gluconate + NAD+ <=> D-Ribulose 5-phosphate + CO2 + NADH + H+ (R10221, EC 1.1.1.343). Catalysed by 6-phosphogluconate dehydrogenase: gntZ.
* beta-D-Glucose 6-phosphate <=> D-Glucono-1,5-lactone 6-phosphate. beta-D-Glucose 6-phosphate + NAD+ <=> D-Glucono-1,5-lactone 6-phosphate + NADH + H+ (R10907, EC 1.1.1.363). Catalysed by glucose-6-phosphate 1-dehydrogenase: g6pD.
* alpha-D-Glucose 6-phosphate <=> beta-D-Fructose 6-phosphate (R02740, EC 5.3.1.9). Catalysed by glucose-6-phosphate isomerase: HME9304_01259.
* alpha-D-Glucose 6-phosphate <=> D-Fructose 6-phosphate (R13199, EC 5.3.1.9). Catalysed by glucose-6-phosphate isomerase: HME9304_01259.
* D-Glucose 1-phosphate <=> D-Glucose 6-phosphate (R08639, EC 5.4.2.2). Catalysed by phosphoglucomutase: HME9304_00087.
* D-Glucose 6-phosphate <=> D-Glucose. ATP + D-Glucose <=> ADP + D-Glucose 6-phosphate (R00299, EC 2.7.1.2). Catalysed by glucokinase: HME9304_00512, HME9304_02049.
* D-Gluconic acid <=> 6-Phospho-D-gluconate. ATP + D-Gluconic acid <=> ADP + 6-Phospho-D-gluconate (R01737, EC 2.7.1.12). Catalysed by gluconokinase: gntK (HME9304_03396).
* D-Glucose 6-phosphate <=> D-Fructose 6-phosphate (R00771, EC 5.3.1.9). Catalysed by glucose-6-phosphate isomerase: HME9304_01259.
* Starch <=> Maltose + Dextrin. Starch <=> Dextrin + Maltose (R02112, EC 3.2.1.1). Catalysed by alpha-amylase: amyA (HME9304_00049), HME9304_02348.
* Maltodextrin <=> Maltose. Maltodextrin + H2O <=> Maltose (R11262, EC 3.2.1.1). Catalysed by alpha-amylase: amyA, HME9304_02348.
* alpha,alpha-Trehalose <=> D-Glucose. alpha,alpha-Trehalose + H2O <=> 2 D-Glucose (R00010, EC 3.2.1.28). Catalysed by alpha,alpha-trehalase: treA (HME9304_03128).
* Succinate <=> Succinyl-CoA. ATP + Succinate + CoA <=> ADP + Orthophosphate + Succinyl-CoA (R00405, EC 6.2.1.5). Catalysed by succinyl-CoA synthetase alpha subunit: sucD (HME9304_03069); succinyl-CoA synthetase beta subunit: sucC (HME9304_00415).
* Succinate <=> Fumarate. Quinone + Succinate <=> Hydroquinone + Fumarate (R02164, EC 1.3.5.1). Catalysed by succinate dehydrogenase flavoprotein subunit: sdhA (HME9304_01618); succinate dehydrogenase iron-sulfur subunit: sdhB (HME9304_01617); succinate dehydrogenase cytochrome b subunit: HME9304_01619.
* L-Threonine <=> Glycine. L-Threonine <=> Glycine + Acetaldehyde (R00751, EC 4.1.2.48). Catalysed by threonine aldolase: ltaE (HME9304_02982).
* L-Threonine <=> 2-Oxobutanoate. L-Threonine <=> 2-Oxobutanoate + Ammonia (R00996, EC 4.3.1.19). Catalysed by threonine dehydratase: HME9304_03292.
* Links Echinenone and 3'-Hydroxyechinenone. Echinenone + 2 Reduced ferredoxin + H+ + Oxygen <=> 3'-Hydroxyechinenone + 2 Oxidized ferredoxin + H2O (R07561, EC 1.14.15.24). Catalysed by beta-carotene 3-hydroxylase: crtZ.
* Links 3'-Hydroxyechinenone and Adonixanthin. 3'-Hydroxyechinenone + 2 Reduced ferredoxin + H+ + Oxygen <=> Adonixanthin + 2 Oxidized ferredoxin + H2O (R07569, EC 1.14.15.24). Catalysed by beta-carotene 3-hydroxylase: crtZ.
* Echinenone <=> 3-Hydroxyechinenone. Echinenone + 2 Reduced ferredoxin + H+ + Oxygen <=> 3-Hydroxyechinenone + 2 Oxidized ferredoxin + H2O (R07562, EC 1.14.15.24). Catalysed by beta-carotene 3-hydroxylase: crtZ.
* 3-Hydroxyechinenone <=> Adonixanthin. 3-Hydroxyechinenone + 2 Reduced ferredoxin + H+ + Oxygen <=> Adonixanthin + 2 Oxidized ferredoxin + H2O (R07570, EC 1.14.15.24). Catalysed by beta-carotene 3-hydroxylase: crtZ.
* Penicillin <=> 6-Aminopenicillanate. Penicillin + H2O <=> Carboxylate + 6-Aminopenicillanate (R02170, EC 3.5.1.11). Catalysed by penicillin G amidase: HME9304_03308.
* Fe-coproporphyrin III <=> Coproporphyrin III. Fe-coproporphyrin III + 2 H+ <=> Coproporphyrin III + Fe2+ (R11329, EC 4.99.1.9). Catalysed by protoporphyrin/coproporphyrin ferrochelatase: hemH.
* Aminofructose 6-phosphate <=> Iminoerythrose 4-phosphate. Aminofructose 6-phosphate + D-Ribose 5-phosphate <=> Iminoerythrose 4-phosphate + Sedoheptulose 7-phosphate (R06590, EC 2.2.1.1). Catalysed by transketolase: tktA, HME9304_02591.
* 4,4'-Diaponeurosporene <=> 4,4'-Diaponeurosporenic acid. 4,4'-Diaponeurosporene + 3 Reduced acceptor + 3 Oxygen <=> 4,4'-Diaponeurosporenic acid + 3 Acceptor + 4 H2O (R07654). Catalysed by diapolycopene oxygenase: crtI (HME9304_02555).
* 4,4'-Diapolycopene <=> 4,4'-Diapolycopenedial. 4,4'-Diapolycopene + 4 Reduced acceptor + 4 Oxygen <=> 4,4'-Diapolycopenedial + 4 Acceptor + 6 H2O (R09671, EC 1.14.99.44). Catalysed by diapolycopene oxygenase: crtI.
* AMP <=> ADP. ATP + AMP <=> 2 ADP (R00127, EC 2.7.4.3). Catalysed by adenylate kinase: HME9304_00837.
* IMP <=> 1-(5'-Phosphoribosyl)-5-formamido-4-imidazolecarboxamide. IMP + H2O <=> 1-(5'-Phosphoribosyl)-5-formamido-4-imidazolecarboxamide (R01127, EC 3.5.4.10). Catalysed by phosphoribosylaminoimidazolecarboxamide formyltransferase / IMP cyclohydrolase: purH (HME9304_00987).
* IMP <=> Xanthosine 5'-phosphate. IMP + NAD+ + H2O <=> Xanthosine 5'-phosphate + NADH + H+ (R01130, EC 1.1.1.205). Catalysed by IMP dehydrogenase: guaB (HME9304_00420).
* Xanthosine 5'-phosphate <=> Xanthosine. Xanthosine 5'-phosphate + H2O <=> Xanthosine + Orthophosphate (R02719, EC 3.1.3.5). Catalysed by 5'-nucleotidase: HME9304_03413; 5'/3'-nucleotidase: surE (HME9304_00995).
* Xanthosine <=> Xanthine. Xanthosine + Orthophosphate <=> Xanthine + alpha-D-Ribose 1-phosphate (R02297, EC 2.4.2.1). Catalysed by purine-nucleoside phosphorylase: punA (HME9304_01018).
* L-Asparagine <=> L-Aspartate. L-Asparagine + H2O <=> L-Aspartate + Ammonia (R00485, EC 3.5.1.1). Catalysed by L-asparaginase: ansA (HME9304_02066); L-asparaginase / beta-aspartyl-peptidase: iaaA (HME9304_02325).
* Sulfate <=> Adenylyl sulfate. ATP + Sulfate <=> Diphosphate + Adenylyl sulfate (R00529, EC 2.7.7.4). Catalysed by sulfate adenylyltransferase subunit 1: HME9304_02253; sulfate adenylyltransferase subunit 2: cysD (HME9304_02252).
* L-Asparagine <=> L-Aspartate. ATP + L-Aspartate + L-Glutamine + H2O <=> AMP + Diphosphate + L-Asparagine + L-Glutamate (R00578, EC 6.3.5.4). Catalysed by asparagine synthase (glutamine-hydrolysing): asnB (HME9304_00566).
* N-Acetylornithine <=> L-Ornithine. N-Acetylornithine + H2O <=> Acetate + L-Ornithine (R00669, EC 3.5.1.16). Catalysed by acetylornithine deacetylase: argE (HME9304_00503), HME9304_01041.
* 5-Phosphoribosylamine <=> 5-Phospho-alpha-D-ribose 1-diphosphate. 5-Phosphoribosylamine + Diphosphate + L-Glutamate <=> L-Glutamine + 5-Phospho-alpha-D-ribose 1-diphosphate + H2O (R01072, EC 2.4.2.14). Catalysed by amidophosphoribosyltransferase: HME9304_01354.
* L-Leucine <=> 4-Methyl-2-oxopentanoate. L-Leucine + 2-Oxoglutarate <=> 4-Methyl-2-oxopentanoate + L-Glutamate (R01090, EC 2.6.1.42). Catalysed by branched-chain amino acid aminotransferase: ilvE, HME9304_02910.
* Butanoyl-CoA <=> Crotonoyl-CoA. Butanoyl-CoA + FAD <=> FADH2 + Crotonoyl-CoA (R01175, EC 1.3.3.6). Catalysed by acyl-CoA oxidase: HME9304_02116.
* alpha-D-Glucose <=> beta-D-Glucose (R01602, EC 5.1.3.3). Catalysed by aldose 1-epimerase: galM (HME9304_00686).
* beta-D-Glucose <=> beta-D-Glucose 6-phosphate. ATP + beta-D-Glucose <=> ADP + beta-D-Glucose 6-phosphate (R01600, EC 2.7.1.2). Catalysed by glucokinase: HME9304_00512, HME9304_02049.
* beta-D-Glucose <=> beta-D-Glucose 6-phosphate. Polyphosphate + beta-D-Glucose <=> Polyphosphate + beta-D-Glucose 6-phosphate (R02187, EC 2.7.1.63). Catalysed by polyphosphate glucokinase: ppgK (HME9304_00576).
* alpha-D-Glucose <=> alpha-D-Glucose 6-phosphate. ATP + alpha-D-Glucose <=> ADP + alpha-D-Glucose 6-phosphate (R01786, EC 2.7.1.2). Catalysed by glucokinase: HME9304_00512, HME9304_02049.
* alpha-D-Glucose <=> alpha-D-Glucose 6-phosphate. Polyphosphate + alpha-D-Glucose <=> Polyphosphate + alpha-D-Glucose 6-phosphate (R02189, EC 2.7.1.63). Catalysed by polyphosphate glucokinase: ppgK.
* N-Acetylornithine <=> N-Acetyl-L-glutamate 5-semialdehyde. N-Acetylornithine + 2-Oxoglutarate <=> N-Acetyl-L-glutamate 5-semialdehyde + L-Glutamate (R02283, EC 2.6.1.11). Catalysed by acetylornithine/N-succinyldiaminopimelate aminotransferase: argD (HME9304_00333), HME9304_01038.
* Bilirubin beta-diglucuronide <=> D-Urobilinogen. Bilirubin beta-diglucuronide + 2 H2O + 3 Reduced acceptor <=> D-Urobilinogen + 2 D-Glucuronate + 3 Acceptor (R04979, EC 3.2.1.31). Catalysed by beta-glucuronidase: HME9304_00653.
* Prunasin <=> Mandelonitrile. Prunasin + H2O <=> Mandelonitrile + D-Glucose (R02558, EC 3.2.1.21). Catalysed by beta-glucosidase: HME9304_00387, HME9304_00522, xyl4, HME9304_01941, HME9304_01959.
* Prunasin <=> Amygdalin. Prunasin + D-Glucose <=> Amygdalin + H2O (R02985, EC 3.2.1.21). Catalysed by beta-glucosidase: HME9304_00387, HME9304_00522, xyl4, HME9304_01941, HME9304_01959.
* (S)-3-Hydroxybutanoyl-CoA <=> Crotonoyl-CoA. (S)-3-Hydroxybutanoyl-CoA <=> Crotonoyl-CoA + H2O (R03026, EC 4.2.1.150). Catalysed by short-chain-enoyl-CoA hydratase: HME9304_01687.
* 5-Phosphoribosylamine <=> 5'-Phosphoribosylglycinamide. ATP + 5-Phosphoribosylamine + Glycine <=> ADP + Orthophosphate + 5'-Phosphoribosylglycinamide (R04144, EC 6.3.4.13). Catalysed by phosphoribosylamine---glycine ligase: purD (HME9304_01557).
* 5'-Phosphoribosylglycinamide <=> 5'-Phosphoribosyl-N-formylglycinamide. 10-Formyltetrahydrofolate + 5'-Phosphoribosylglycinamide <=> Tetrahydrofolate + 5'-Phosphoribosyl-N-formylglycinamide (R04325, EC 2.1.2.2). Catalysed by phosphoribosylglycinamide formyltransferase 1: purN (HME9304_01351).
* 5'-Phosphoribosyl-N-formylglycinamide <=> 2-(Formamido)-N1-(5'-phosphoribosyl)acetamidine. ATP + 5'-Phosphoribosyl-N-formylglycinamide + L-Glutamine + H2O <=> ADP + Orthophosphate + 2-(Formamido)-N1-(5'-phosphoribosyl)acetamidine + L-Glutamate (R04463, EC 6.3.5.3). Catalysed by phosphoribosylformylglycinamidine synthase: purL (HME9304_00098).
* 2-(Formamido)-N1-(5'-phosphoribosyl)acetamidine <=> Aminoimidazole ribotide. ATP + 2-(Formamido)-N1-(5'-phosphoribosyl)acetamidine <=> ADP + Orthophosphate + Aminoimidazole ribotide (R04208, EC 6.3.3.1). Catalysed by phosphoribosylformylglycinamidine cyclo-ligase: purM (HME9304_00484).
* Aminoimidazole ribotide <=> 5-Carboxyamino-1-(5-phospho-D-ribosyl)imidazole. ATP + Aminoimidazole ribotide + HCO3- <=> ADP + Orthophosphate + 5-Carboxyamino-1-(5-phospho-D-ribosyl)imidazole (R07404, EC 6.3.4.18). Catalysed by 5-(carboxyamino)imidazole ribonucleotide synthase: purK (HME9304_00838).
* 5-Carboxyamino-1-(5-phospho-D-ribosyl)imidazole <=> 1-(5-Phospho-D-ribosyl)-5-amino-4-imidazolecarboxylate (R07405, EC 5.4.99.18). Catalysed by 5-(carboxyamino)imidazole ribonucleotide mutase: purE (HME9304_00840).
* 1-(5-Phospho-D-ribosyl)-5-amino-4-imidazolecarboxylate <=> 1-(5'-Phosphoribosyl)-5-amino-4-(N-succinocarboxamide)-imidazole. ATP + 1-(5-Phospho-D-ribosyl)-5-amino-4-imidazolecarboxylate + L-Aspartate <=> ADP + Orthophosphate + 1-(5'-Phosphoribosyl)-5-amino-4-(N-succinocarboxamide)-imidazole (R04591, EC 6.3.2.6). Catalysed by phosphoribosylaminoimidazole-succinocarboxamide synthase: purC (HME9304_02894).
* 1-(5'-Phosphoribosyl)-5-amino-4-(N-succinocarboxamide)-imidazole <=> 1-(5'-Phosphoribosyl)-5-amino-4-imidazolecarboxamide. 1-(5'-Phosphoribosyl)-5-amino-4-(N-succinocarboxamide)-imidazole <=> Fumarate + 1-(5'-Phosphoribosyl)-5-amino-4-imidazolecarboxamide (R04559, EC 4.3.2.2). Catalysed by adenylosuccinate lyase: purB (HME9304_00056).
* 1-(5'-Phosphoribosyl)-5-amino-4-imidazolecarboxamide <=> 1-(5'-Phosphoribosyl)-5-formamido-4-imidazolecarboxamide. 10-Formyltetrahydrofolate + 1-(5'-Phosphoribosyl)-5-amino-4-imidazolecarboxamide <=> Tetrahydrofolate + 1-(5'-Phosphoribosyl)-5-formamido-4-imidazolecarboxamide (R04560, EC 2.1.2.3). Catalysed by phosphoribosylaminoimidazolecarboxamide formyltransferase / IMP cyclohydrolase: purH.
* 2-Octaprenyl-6-methoxy-1,4-benzoquinone <=> 2-Octaprenyl-3-methyl-6-methoxy-1,4-benzoquinone. 2-Octaprenyl-6-methoxy-1,4-benzoquinone + S-Adenosyl-L-methionine <=> 2-Octaprenyl-3-methyl-6-methoxy-1,4-benzoquinone + S-Adenosyl-L-homocysteine (R04990). Catalysed by demethylmenaquinone methyltransferase / 2-methoxy-6-polyprenyl-1,4-benzoquinol methylase: ubiE.
* D-Fructose <=> D-Fructose 6-phosphate. ATP + D-Fructose <=> ADP + D-Fructose 6-phosphate (R00760, EC 2.7.1.4). Catalysed by fructokinase: scrK (HME9304_00215), HME9304_01318.
* Sucrose <=> D-Fructose. Sucrose + H2O <=> D-Fructose + D-Glucose (R00801, EC 3.2.1.20). Catalysed by alpha-glucosidase: HME9304_02682.
* UDP-glucose <=> alpha,alpha'-Trehalose 6-phosphate. UDP-glucose + alpha-D-Glucose 6-phosphate <=> UDP + alpha,alpha'-Trehalose 6-phosphate (R02737, EC 2.4.1.15). Catalysed by trehalose 6-phosphate synthase/phosphatase: HME9304_00109.
* alpha,alpha'-Trehalose 6-phosphate <=> alpha,alpha-Trehalose. alpha,alpha'-Trehalose 6-phosphate + H2O <=> alpha,alpha-Trehalose + Orthophosphate (R02778, EC 3.1.3.12). Catalysed by trehalose 6-phosphate synthase/phosphatase: HME9304_00109.
* (S)-3-Methyl-2-oxopentanoic acid + Enzyme N6-(lipoyl)lysine <=> [Dihydrolipoyllysine-residue (2-methylpropanoyl)transferase] S-(2-methylbutanoyl)dihydrolipoyllysine + CO2 (R04225, EC 1.2.4.4). Catalysed by 2-oxoisovalerate dehydrogenase E1 component: HME9304_03197.
* Prephytoene diphosphate <=> all-trans-Phytoene + Diphosphate (R07270, EC 2.5.1.32). Catalysed by 15-cis-phytoene synthase: crtB.
* Enzyme N6-(dihydrolipoyl)lysine + NAD+ <=> Enzyme N6-(lipoyl)lysine + NADH + H+ (R07618, EC 1.8.1.4). Catalysed by dihydrolipoyl dehydrogenase: HME9304_02676, pdhD.

## Other genes on the map
* HME9304_01072: hypothetical protein [K21162]

The pathway described above: Biosynthesis of secondary metabolites - Flagellimonas maritima
KEGG pathway spon01110

## Modules complete in this genome
* Lysine biosynthesis, DAP aminotransferase pathway, aspartate => lysine (M00527)
* Valine/isoleucine biosynthesis, pyruvate => valine / 2-oxobutanoate => isoleucine (M00019)
* Tryptophan biosynthesis, chorismate => tryptophan (M00023)
* C10-C20 isoprenoid biosynthesis, bacteria (M00364)
* Histidine biosynthesis, PRPP => histidine (M00026)
* Threonine biosynthesis, aspartate => homoserine => threonine (M00018)
* Heme biosynthesis, plants and bacteria, glutamate => heme (M00121)
* Lycopene biosynthesis, geranylgeranyl-PP => lycopene (M00097)
* Leucine biosynthesis, 2-oxoisovalerate => 2-oxoisocaproate (M00432)
* dTDP-L-Rha biosynthesis, Glc-1P => dTDP-L-Rha (M00793)
* Zeaxanthin biosynthesis, lycopene => beta-carotene => zeaxanthin (M01045)

## Related pathways
* Glycolysis / Gluconeogenesis; Citrate cycle (TCA cycle); Pentose phosphate pathway; Ascorbate and aldarate metabolism; Mycolic acid biosynthesis; Ubiquinone and other terpenoid-quinone biosynthesis; Arginine biosynthesis; Purine metabolism; Alanine, aspartate and glutamate metabolism; Glycine, serine and threonine metabolism; Monobactam biosynthesis; Cysteine and methionine metabolism; Valine, leucine and isoleucine degradation; Valine, leucine and isoleucine biosynthesis; Lysine biosynthesis; Histidine metabolism; Tryptophan metabolism; Phenylalanine, tyrosine and tryptophan biosynthesis; Novobiocin biosynthesis; Cyanoamino acid metabolism; Starch and sucrose metabolism; Streptomycin biosynthesis; Polyketide sugar unit biosynthesis; Acarbose and validamycin biosynthesis; Glycerolipid metabolism; Glycerophospholipid metabolism; alpha-Linolenic acid metabolism; Glyoxylate and dicarboxylate metabolism; Butanoate metabolism; Riboflavin metabolism; Pantothenate and CoA biosynthesis; Porphyrin metabolism; Terpenoid backbone biosynthesis; Carotenoid biosynthesis; Biosynthesis of various siderophores; Biosynthesis of various plant secondary metabolites
